28091.9 (emmamglass/PATHGENN): genome-scale metabolic model of Neisseria weaveri
File 28091.9.sbml in the GitHub repository emmamglass/PATHGENN.

The model has 1045 reactions, 1152 metabolites and 696 genes. Metabolites by compartment: cytosol 1105, extracellular 47.
The model file names no subsystems; reactions are grouped by the subsystem or pathway that their identifiers have in BiGG, VMH, KEGG or MetaCyc, so a group may be only a fragment of its pathway.

Subsystems (reactions, genes):
- Reactions with no subsystem: 89, 85
- Purine metabolism: 75, 70
- Exchange and demand reactions: 48, 0
- Pyrimidine metabolism: 46, 41
- Transport: 41, 0
- Fatty acid biosynthesis: 40, 13
- Arginine and proline metabolism: 28, 28
- Cysteine and methionine metabolism: 24, 27
- Ubiquinone and other terpenoid-quinone biosynthesis: 23, 22
- Glycine, serine and threonine metabolism: 22, 27
- Porphyrin and chlorophyll metabolism: 22, 28
- Glycolysis / Gluconeogenesis: 21, 30
- Glycerophospholipid metabolism: 20, 17
- Metabolism of xenobiotics by cytochrome P450: 20, 6
- Phenylalanine, tyrosine and tryptophan biosynthesis: 19, 23
- Lipopolysaccharide biosynthesis: 18, 23
- Pentose phosphate pathway: 18, 20
- Alanine, aspartate and glutamate metabolism: 18, 21
- Valine, leucine and isoleucine biosynthesis: 17, 11
- Amino sugar and nucleotide sugar metabolism: 17, 17
- Folate biosynthesis: 16, 14
- Nicotinate and nicotinamide metabolism: 15, 23
- One carbon pool by folate: 15, 14
- Valine, leucine and isoleucine degradation: 14, 7
- Pyruvate metabolism: 13, 15
- Pantothenate and CoA biosynthesis: 12, 13
- Histidine metabolism: 11, 14
- Citrate cycle (TCA cycle): 11, 16
- Terpenoid backbone biosynthesis: 11, 10
- Lysine biosynthesis: 10, 14
- Riboflavin metabolism: 10, 10
- Tyrosine metabolism: 9, 10
- Glyoxylate and dicarboxylate metabolism: 9, 23
- Methane metabolism: 9, 9
- Vitamin B6 metabolism: 9, 8
- Galactose metabolism: 9, 2
- Thiamine metabolism: 8, 7
- Fructose and mannose metabolism: 8, 9
- Fatty Acid Degradation: 8, 9
- Nitrogen metabolism: 8, 11
- Fatty acid elongation: 8, 2
- Glycerolipid metabolism: 7, 8
- Phenylalanine metabolism: 7, 12
- Selenocompound metabolism: 7, 15
- Tryptophan metabolism: 7, 11
- Chlorocyclohexane and chlorobenzene degradation: 7, 3
- Biotin metabolism: 7, 7
- beta-Alanine metabolism: 7, 6
- Glutathione metabolism: 6, 7
- Propanoate metabolism: 6, 8
- Peptidoglycan biosynthesis: 6, 11
- Streptomycin biosynthesis: 6, 8
- Drug metabolism - other enzymes: 6, 6
- Glucosinolate biosynthesis: 6, 1
- Benzoate degradation: 5, 3
- Carotenoid biosynthesis: 5, 3
- Sulfur metabolism: 5, 3
- Phenylpropanoid biosynthesis: 4, 3
- Drug metabolism - cytochrome P450: 4, 6
- Cyanoamino acid metabolism: 4, 2
- Chloroalkane and chloroalkene degradation: 4, 6
- Pentose and glucuronate interconversions: 3, 3
- Styrene degradation: 3, 5
- Aminobenzoate degradation: 3, 5
- D-Glutamine and D-glutamate metabolism: 3, 4
- fatty acid beta-oxidation II (peroxisome): 3, 2
- Starch and sucrose metabolism: 3, 2
- Ether lipid metabolism: 3, 2
- Aminoacyl-tRNA biosynthesis: 2, 3
- Butirosin and neomycin biosynthesis: 2, 4
- Limonene and pinene degradation: 2, 3
- molybdenum cofactor biosynthesis: 2, 3
- Sphingolipid metabolism: 2, 3
- Fluorobenzoate degradation: 2, 1
- Toluene degradation: 2, 1
- Carbon fixation in photosynthetic organisms: 2, 2
- Taurine and hypotaurine metabolism: 2, 4
- Naphthalene degradation: 2, 4
- Biosynthesis of ansamycins: 2, 2
- Butanoate metabolism: 2, 1
- Inositol phosphate metabolism: 2, 2
- D-Alanine metabolism: 2, 2
- Xylene degradation: 2, 1
- pyoverdine I biosynthesis: 2, 0
- cyanate degradation: 1, 3
- Kdo transfer to lipid IVA III (Chlamydia): 1, 2
- enterobacterial common antigen biosynthesis: 1, 1
- Lipoic acid metabolism: 1, 1
- Synthesis and degradation of ketone bodies: 1, 2
- Biosynthesis of unsaturated fatty acids: 1, 3
- superpathway of (Kdo)2-lipid A biosynthesis: 1, 1
- Caprolactam degradation: 1, 2
- Glycosphingolipid biosynthesis - ganglio series: 1, 2
- Biosynthesis of type II polyketide backbone: 1, 1
- Steroid hormone biosynthesis: 1, 2
- Phosphonate and phosphinate metabolism: 1, 1
- Lysine degradation: 1, 1
- Ascorbate and aldarate metabolism: 1, 1
- pyruvate fermentation to acetate and lactate I: 1, 5
- superpathway of cytosolic glycolysis (plants), pyruvate dehydrogenase and TCA cycle: 1, 5
- superpathway of seleno-compound metabolism: 1, 2
- glycerol degradation V: 1, 1
- S-methyl-5'-thioadenosine degradation III: 1, 1
- unsaturated, even numbered fatty acid beta-oxidation: 1, 1
- Retinol metabolism: 1, 3
- L-lysine biosynthesis I: 1, 0
- L-methionine biosynthesis IV (archaea): 1, 0
- iron reduction and absorption: 1, 0
- 1,3-propanediol biosynthesis (engineered): 1, 0
- nitrite-dependent anaerobic methane oxidation: 1, 0
- nitrogen fixation I (ferredoxin): 1, 0

Biomass reaction Biomass Reaction: 0.4 Protein biosynthesis + 0.15 RNA transcription + 0.05 DNA replication + 0.05 Lipid + 0.2 Cofactor Pool + 20 H2O + 20 ATP => Biomass + 20 ADP + 20 Phosphate